One subsystem of 155 (SBRG/bigg_models), a genome-scale metabolic model of Escherichia coli str. K-12 substr. MG1655: 41 reactions and 15 genes.

reaction | equation | compartment | EC | gene rule | PMID
Acetyl-CoA acyltransferase (hexadecanoyl-CoA), (r) | CoA + 3-Oxooctadecanoyl-CoA <=> Palmitoyl-CoA (n-C16:0CoA) + Acetyl-CoA | cytosol | - | fadI or fadA | -
Acetyl-CoA C-acetyltransferase | 2 Acetyl-CoA <=> CoA + Acetoacetyl-CoA | cytosol | 2.3.1.9 | atoB or fadI or fadA | -
3-hydroxyacyl-CoA dehydrogenase (acetoacetyl-CoA) | H+ + Acetoacetyl-CoA + NADH <=> NAD+ + (S)-3-Hydroxybutanoyl-CoA | cytosol | 1.1.1.35 | fadB or fadJ | -
3-hydroxyacyl-CoA dehydratase (3-hydroxybutanoyl-CoA) | (S)-3-Hydroxybutanoyl-CoA <=> H2O + Crotonoyl-CoA | cytosol | 4.2.1.150, 4.2.1.17, 4.2.1.55 | fadB or fadJ | -
Acyl-CoA dehydrogenase (butanoyl-CoA) | Butanoyl-CoA + FAD <=> Crotonoyl-CoA + FADH2 | cytosol | 1.3.3.6, 1.3.8.1, 1.3.8.7 | fadE | -
Acetyl-CoA C-acyltransferase (butanoyl-CoA) (r) | Butanoyl-CoA + Acetyl-CoA <=> CoA + 3-Oxohexanoyl-CoA | cytosol | 2.3.1.16, 2.3.1.9 | fadI or fadA | -
3-hydroxyacyl-CoA dehydrogenase (3-oxohexanoyl-CoA) | H+ + 3-Oxohexanoyl-CoA + NADH <=> NAD+ + (S)-3-Hydroxyhexanoyl-CoA | cytosol | 1.1.1.211, 1.1.1.35 | fadB or fadJ | -
3-hydroxyacyl-CoA dehydratase (3-hydroxyhexanoyl-CoA) | (S)-3-Hydroxyhexanoyl-CoA <=> H2O + trans-Hex-2-enoyl-CoA | cytosol | 4.2.1.17, 4.2.1.74 | fadB or fadJ | -
Acyl-CoA dehydrogenase (hexanoyl-CoA) | Hexanoyl-CoA (n-C6:0CoA) + FAD <=> FADH2 + trans-Hex-2-enoyl-CoA | cytosol | 1.3.99.3 | fadE | -
Acetyl-CoA C-acyltransferase (hexanoyl-CoA) (r) | Acetyl-CoA + Hexanoyl-CoA (n-C6:0CoA) <=> CoA + 3-Oxooctanoyl-CoA | cytosol | 2.3.1.9 | fadI or fadA | -
3-hydroxyacyl-CoA dehydrogenase (3-oxooctanoyl-CoA) | H+ + NADH + 3-Oxooctanoyl-CoA <=> NAD+ + (S)-3-Hydroxyoctanoyl-CoA | cytosol | 1.1.1.211, 1.1.1.35 | fadB or fadJ | -
3-hydroxyacyl-CoA dehydratase (3-hydroxyoctanoyl-CoA) | (S)-3-Hydroxyoctanoyl-CoA <=> H2O + trans-Oct-2-enoyl-CoA | cytosol | 4.2.1.17, 4.2.1.74 | fadB or fadJ | -
Acyl-CoA dehydrogenase (octanoyl-CoA) | Octanoyl-CoA (n-C8:0CoA) + FAD <=> FADH2 + trans-Oct-2-enoyl-CoA | cytosol | 1.3.3.6, 1.3.8.7, 1.3.8.8 | fadE | -
Acetyl-CoA C-acyltransferase (octanoyl-CoA) (r) | Acetyl-CoA + Octanoyl-CoA (n-C8:0CoA) <=> CoA + 3-Oxodecanoyl-CoA | cytosol | 2.3.1.16, 2.3.1.9 | fadI or fadA | -
3-hydroxyacyl-CoA dehydrogenase (3-oxodecanoyl-CoA) | 3-Oxodecanoyl-CoA + H+ + NADH <=> (S)-3-Hydroxydecanoyl-CoA + NAD+ | cytosol | 1.1.1.211, 1.1.1.35 | fadB or fadJ | -
3-hydroxyacyl-CoA dehydratase (3-hydroxydecanoyl-CoA) | (S)-3-Hydroxydecanoyl-CoA <=> trans-Dec-2-enoyl-CoA + H2O | cytosol | 4.2.1.17, 4.2.1.74 | fadB or fadJ | -
Acyl-CoA dehydrogenase (decanoyl-CoA) | FAD + Decanoyl-CoA (n-C10:0CoA) <=> FADH2 + trans-Dec-2-enoyl-CoA | cytosol | 1.3.99.3 | fadE | -
Acetyl-CoA C-acyltransferase (decanoyl-CoA) (r) | Decanoyl-CoA (n-C10:0CoA) + Acetyl-CoA <=> CoA + 3-Oxododecanoyl-CoA | cytosol | 2.3.1.9 | fadI or fadA | -
3-hydroxyacyl-CoA dehydrogenase (3-oxododecanoyl-CoA) | H+ + NADH + 3-Oxododecanoyl-CoA <=> NAD+ + (S)-3-Hydroxydodecanoyl-CoA | cytosol | 1.1.1.211, 1.1.1.35 | fadB or fadJ | -
3-hydroxyacyl-CoA dehydratase (3-hydroxydodecanoyl-CoA) | (S)-3-Hydroxydodecanoyl-CoA <=> H2O + trans-Dodec-2-enoyl-CoA | cytosol | 4.2.1.17, 4.2.1.74 | fadB or fadJ | -
Acyl-CoA dehydrogenase (dodecanoyl-CoA) | Dodecanoyl-CoA (n-C12:0CoA) + FAD <=> FADH2 + trans-Dodec-2-enoyl-CoA | cytosol | 1.3.3.6, 1.3.8.7, 1.3.8.8 | fadE | -
Acetyl-CoA C-acyltransferase (dodecanoyl-CoA) (r) | Dodecanoyl-CoA (n-C12:0CoA) + Acetyl-CoA <=> CoA + 3-Oxotetradecanoyl-CoA | cytosol | 2.3.1.16, 2.3.1.9 | fadI or fadA | -
3-hydroxyacyl-CoA dehydrogenase (3-oxotetradecanoyl-CoA) | H+ + NADH + 3-Oxotetradecanoyl-CoA <=> NAD+ + (S)-3-Hydroxytetradecanoyl-CoA | cytosol | 1.1.1.211, 1.1.1.35 | fadB or fadJ | -
3-hydroxyacyl-CoA dehydratase (3-hydroxytetradecanoyl-CoA) | (S)-3-Hydroxytetradecanoyl-CoA <=> H2O + trans-Tetradec-2-enoyl-CoA | cytosol | 4.2.1.17, 4.2.1.74 | fadB or fadJ | -
Acyl-CoA dehydrogenase (tetradecanoyl-CoA) | FAD + Tetradecanoyl-CoA (n-C14:0CoA) <=> FADH2 + trans-Tetradec-2-enoyl-CoA | cytosol | 1.3.3.6, 1.3.8.7, 1.3.8.8 | fadE | -
3-cis-2-trans-enoyl-CoA isomerase | Tetradecenoyl-CoA (n-C14:1CoA) <=> trans-Tetradec-2-enoyl-CoA | cytosol | 5.3.3.8 | fadB | -
Acetyl-CoA C-acyltransferase (tetradecanoyl-CoA) (r) | Tetradecanoyl-CoA (n-C14:0CoA) + Acetyl-CoA <=> CoA + 3-Oxohexadecanoyl-CoA | cytosol | 2.3.1.155, 2.3.1.16, 2.3.1.9 | fadI or fadA | -
3-hydroxyacyl-CoA dehydrogenase (3-oxohexadecanoyl-CoA) | H+ + 3-Oxohexadecanoyl-CoA + NADH <=> NAD+ + (S)-3-Hydroxyhexadecanoyl-CoA | cytosol | 1.1.1.211, 1.1.1.35 | fadB or fadJ | -
3-hydroxyacyl-CoA dehydratase (3-hydroxyhexadecanoyl-CoA) | (S)-3-Hydroxyhexadecanoyl-CoA <=> H2O + trans-Hexadec-2-enoyl-CoA | cytosol | 4.2.1.17, 4.2.1.74 | fadB or fadJ | -
Acyl-CoA dehydrogenase (hexadecanoyl-CoA) | FAD + Palmitoyl-CoA (n-C16:0CoA) <=> FADH2 + trans-Hexadec-2-enoyl-CoA | cytosol | 1.3.3.6, 1.3.8.7, 1.3.8.8 | fadE | -
3-cis-2-trans-enoyl-CoA isomerase | Hexadecenoyl-CoA (n-C16:1CoA) <=> trans-Hexadec-2-enoyl-CoA | cytosol | 5.3.3.8 | fadB | -
Acetyl-CoA carboxylase | ATP + Acetyl-CoA + Bicarbonate => ADP + Malonyl-CoA + Phosphate + H+ | cytosol | 6.4.1.2 | accA and accD and accB and accC | -
Malonyl-CoA-ACP transacylase | Malonyl-CoA + acyl carrier protein <=> CoA + Malonyl-[acyl-carrier protein] | cytosol | 2.3.1.-, 2.3.1.0, 2.3.1.39 | acpP and fabD | -
Beta-ketoacyl-ACP synthase | H+ + Malonyl-[acyl-carrier protein] + Acetyl-ACP => acyl carrier protein + Acetoacetyl-ACP + CO2 | cytosol | 2.3.1.-, 2.3.1.179, 2.3.1.180 | fabB or fabF | -
Acetyl-CoA ACP transacylase | Acetyl-CoA + acyl carrier protein <=> CoA + Acetyl-ACP | cytosol | 2.3.1.-, 2.3.1.179, 2.3.1.180 | acpP and fabH | -
Beta-ketoacyl-ACP synthase (2) | H+ + Malonyl-[acyl-carrier protein] + Acetyl-CoA => CoA + CO2 + Acetoacetyl-ACP | cytosol | 2.3.1.180 | fabH | -
Malonyl-ACP decarboxylase | H+ + Malonyl-[acyl-carrier protein] => CO2 + Acetyl-ACP | cytosol | 2.3.1, 4.1.1.87 | fabB | -
Acyl-CoA dehydrogenase (octadecanoyl-CoA) | FAD + Stearoyl-CoA (n-C18:0CoA) <=> FADH2 + trans-Octadec-2-enoyl-CoA | cytosol | - | fadE | -
3-cis-2-trans-enoyl-CoA isomerase | Octadecenoyl-CoA (n-C18:1CoA) <=> trans-Octadec-2-enoyl-CoA | cytosol | 5.3.3.8 | fadB | -
3-hydroxyacyl-CoA dehydratase (3-hydroxyoctadecanoyl-CoA) | (S)-3-Hydroxyoctadecanoyl-CoA <=> H2O + trans-Octadec-2-enoyl-CoA | cytosol | 4.2.1.134, 4.2.1.17 | fadB or fadJ | -
3-hydroxyacyl-CoA dehydrogenase (3-oxooctadecanoyl-CoA), peroxisomal | H+ + 3-Oxooctadecanoyl-CoA + NADH <=> NAD+ + (S)-3-Hydroxyoctadecanoyl-CoA | cytosol | 1.1.1.35 | fadB or fadJ | -

Genes: atoB, fadI, fadA, accA, accD, accB, accC, fadE, acpP, fabH, fadB, fadJ, fabB, fabF, fabD

Subsystem: Membrane Lipid Metabolism